One subsystem of Mycobacterium_fortuitum_subsp_fortuitum_DSM_46621 (opencobra/cobratoolbox), a genome-scale metabolic model of Mycolicibacterium fortuitum: 22 reactions and 50 genes.

1. Aminoacetone:Oxygen Oxidoreductase (Deaminating) (Flavin-Containing), EC 1.4.3.21, 1.4.3.4, 1.4.3.6
   ammonioacetone + H2O + O2 → Hydrogen peroxide + methylglyoxal + Ammonium  (cytosol)
   Genes: g.25575.CDS.6062

2. aspartate kinase, irreversible
   L-aspartate(1-) + ATP → 4-Phospho-L-aspartate + ADP  (cytosol)
   Genes: 1214102.3.peg.2259

3. aspartate-semialdehyde dehydrogenase, EC 1.2.1.11
   L-Aspartate 4-semialdehyde + NADP+ + phosphate ⇌ 4-Phospho-L-aspartate + H+ + NADPH  (cytosol)
   Genes: 1214102.3.peg.2258

4. Choline sulfate sulfohydrolase, EC 3.1.6.6
   Choline sulfate + H2O → Choline + H+ + sulfate  (cytosol)
   Genes: g.25575.CDS.300

5. choline dehydrogenase, EC 1.1.1, 1.1.1.1
   Choline + NAD+ → betaine aldehyde + H+ + NADH  (cytosol)
   Genes: g.25575.CDS.3374 or (g.25575.CDS.280 or g.25575.CDS.327 or g.25575.CDS.508 or g.25575.CDS.3131 or g.25575.CDS.4726 or g.25575.CDS.938 or g.25575.CDS.74 or g.25575.CDS.5843 or g.25575.CDS.5985 or g.25575.CDS.5038 or g.25575.CDS.2424 or g.25575.CDS.2960 or g.25575.CDS.1302 or g.25575.CDS.1018 or g.25575.CDS.194 or g.25575.CDS.372 or g.25575.CDS.1100 or g.25575.CDS.5086)

6. betaine-aldehyde dehydrogenase, EC 1.2.1.8
   betaine aldehyde + H2O + NAD+ → glycine betaine + 2 H+ + NADH  (cytosol)
   Genes: g.25575.CDS.2921

7. betaine-aldehyde dehydrogenase, EC 1.2.1.8
   betaine aldehyde + H2O + NADP+ → glycine betaine + 2 H+ + NADPH  (cytosol)
   Genes: g.25575.CDS.2921

8. homoserine dehydrogenase (NADH)
   L-homoserine + NAD+ ⇌ L-Aspartate 4-semialdehyde + H+ + NADH  (cytosol)
   Genes: 1214102.3.peg.5011

9. homoserine dehydrogenase (NADPH), EC 1.1.1.3
   L-homoserine + NADP+ ⇌ L-Aspartate 4-semialdehyde + H+ + NADPH  (cytosol)
   Genes: 1214102.3.peg.5011

10. homoserine kinase, EC 2.7.1.39
   ATP + L-homoserine → ADP + H+ + O-phosphonato-L-homoserine(2-)  (cytosol)
   Genes: 1214102.3.peg.5009

11. Threonine Synthase, EC 4.2.3.1
   H2O + O-phosphonato-L-homoserine(2-) → phosphate + L-threonine  (cytosol)
   Genes: 1214102.3.peg.5010

12. Threonine Aldolase
   L-threonine ⇌ acetaldehyde + Glycine  (cytosol)
   Genes: 1214102.3.peg.28

13. glycine-cleavage complex, EC 1.4.4.2
   Glycine + H+ + Lipoylprotein → S-Aminomethyldihydrolipoylprotein + CO2  (cytosol)
   Genes: g.25575.CDS.2269

14. glycine cleavage complex, EC 2.1.2.10
   S-Aminomethyldihydrolipoylprotein + 5,6,7,8-Tetrahydrofolate → Dihydrolipolprotein + 5,10-Methylenetetrahydrofolate + Ammonium  (cytosol)
   Genes: (g.25575.CDS.5949 and g.25575.CDS.2593) or (g.25575.CDS.833 or g.25575.CDS.4411)

15. glycine-cleavage complex, EC 1.8.1.4
   Dihydrolipolprotein + NAD+ → H+ + Lipoylprotein + NADH  (cytosol)
   Genes: (g.25575.CDS.1936 or g.25575.CDS.4954) or (g.25575.CDS.2593 and g.25575.CDS.2269) or (g.25575.CDS.2593 and unknown genes

16. Glycine Hydroxymethyltransferase, Reversible, EC 2.1.2.1
   L-serine + 5,6,7,8-Tetrahydrofolate ⇌ Glycine + H2O + 5,10-Methylenetetrahydrofolate  (cytosol)
   Genes: 1214102.3.peg.3565

17. L-Threonine Deaminase, EC 4.3.1.19
   L-threonine → 2-Oxobutanoate + Ammonium  (cytosol)
   Genes: 1214102.3.peg.622 or 1214102.3.peg.860

18. 3-Phospho-D-glycerateNAD+ 2-oxidoreductase
   3-Phospho-D-glycerate + NAD+ ⇌ 3-phosphonatooxypyruvate(3-) + H+ + NADH  (cytosol)
   Genes: 1214102.3.peg.1693 or 1214102.3.peg.4711 or 1214102.3.peg.480 or 1214102.3.peg.4861

19. Phosphoserine Transaminase, EC 2.6.1.52
   3-phosphonatooxypyruvate(3-) + L-glutamate(1-) → 2-Oxoglutarate + O-Phospho-L-serine  (cytosol)
   Genes: 1214102.3.peg.2815

20. Phosphoserine Phosphatase (L-Serine), EC 3.1.3.3
   H2O + O-Phospho-L-serine → phosphate + L-serine  (cytosol)
   Genes: 1214102.3.peg.1387 or 1214102.3.peg.1757 or 1214102.3.peg.3510 or 1214102.3.peg.472 or 1214102.3.peg.670

21. L-Serine hydro-lyase (adding homocysteine)
   Hydrogen sulfide + L-serine → L-cysteine + H2O  (cytosol)
   Genes: g.25575.CDS.5640

22. sarcosine oxidase, EC 1.5.3.1
   H2O + O2 + Sarcosine → formaldehyde + Glycine + Hydrogen peroxide  (cytosol)
   Genes: unknown gene and g.25575.CDS.1862

Genes: g.25575.CDS.6062, 1214102.3.peg.2258, 1214102.3.peg.2259, g.25575.CDS.2921, g.25575.CDS.3374, g.25575.CDS.280, g.25575.CDS.327, g.25575.CDS.508, g.25575.CDS.3131, g.25575.CDS.4726, g.25575.CDS.938, g.25575.CDS.74, g.25575.CDS.5843, g.25575.CDS.5985, g.25575.CDS.5038, g.25575.CDS.2424, g.25575.CDS.2960, g.25575.CDS.1302, g.25575.CDS.1018, g.25575.CDS.194, g.25575.CDS.372, g.25575.CDS.1100, g.25575.CDS.5086, g.25575.CDS.300, g.25575.CDS.5640, g.25575.CDS.2269, g.25575.CDS.5949, g.25575.CDS.2593, g.25575.CDS.833, g.25575.CDS.4411, g.25575.CDS.1936, g.25575.CDS.4954, 1214102.3.peg.3565, 1214102.3.peg.5011, 1214102.3.peg.5009, 1214102.3.peg.1693, 1214102.3.peg.4711, 1214102.3.peg.480, 1214102.3.peg.4861, 1214102.3.peg.2815, 1214102.3.peg.1387, 1214102.3.peg.1757, 1214102.3.peg.3510, 1214102.3.peg.472, 1214102.3.peg.670, g.25575.CDS.1862, 1214102.3.peg.28, 1214102.3.peg.622, 1214102.3.peg.860, 1214102.3.peg.5010

Subsystem: Glycine, serine, alanine, and threonine metabolism